modelSCE_HSA (edkerk/pcSecYeastSpecies): Reactions with no subsystem (part 13 of 132)
Organism: Saccharomyces cerevisiae S288C
21267 reactions and 874 genes.

2361. dummyER_DSB_GPI_G6_OG_EROG_Pmt2p_Pmt5p_Pmt1p_Pmt6p_Pmt4p_Pmt3p_complex ER O-glycosylation (dummyER_OG_EROG_sec_Pmt2p_Pmt5p_Pmt1p_Pmt6p_Pmt4p_Pmt3p_complex)
   0.0899596 dolichyl D-mannosyl phosphate + dummyER_DSB_GPI_G6 → 0.0899596 dolichyl phosphate + dummyER_DSB_GPI_G6_OG_M1  (endoplasmic reticulum)

2362. dummyER_DSB_GPI_G6_OG_M1_ERNG_NG_OSTC_complex ER N-glycosylation (dummyER_ERNG_NG_sec_OSTC_complex)
   0.192971 Glucose(3)Mannose(9)GlucoseNAc(2)-PP-dolichol + dummyER_DSB_GPI_G6_OG_M1 → 0.192971 dolichyl phosphate + dummyER_DSB_GPI_G6_OG_M1_G3M9  (endoplasmic reticulum)

2363. dummyER_DSB_GPI_G6_OG_M1_ERNG_FLI_NG_Cwh41p_complex ER Glycan trimming I (dummyER_ERNG_FLI_NG_sec_Cwh41p_complex)
   0.192971 H2O + dummyER_DSB_GPI_G6_OG_M1_G3M9 → 0.192971 D-glucose + dummyER_DSB_GPI_G6_OG_M1_G2M9  (endoplasmic reticulum)

2364. dummyER_DSB_GPI_G6_OG_M1_ERNG_FLII_NG_Rot2p_complex ER Glycan trimming II (dummyER_ERNG_FLII_NG_sec_Rot2p_complex)
   0.192971 H2O + dummyER_DSB_GPI_G6_OG_M1_G2M9 → 0.192971 D-glucose + dummyER_DSB_GPI_G6_OG_M1_G1M9  (endoplasmic reticulum)

2365. dummyER_DSB_GPI_G6_OG_M1_ERNG_FLIII_NG_Rot2p_complex ER Glycan trimming III (dummyER_ERNG_FLIII_NG_sec_Rot2p_complex)
   0.192971 H2O + dummyER_DSB_GPI_G6_OG_M1_G1M9 → 0.192971 D-glucose + dummyER_DSB_GPI_G6_OG_M1_M9  (endoplasmic reticulum)

2366. dummyER_DSB_GPI_G6_OG_M1_ERNG_FLIV_NG_Mns1p_complex ER demanosylation I (dummyER_ERNG_FLIV_NG_sec_Mns1p_complex)
   0.192971 H2O + dummyER_DSB_GPI_G6_OG_M1_M9 → 0.192971 D-mannose + dummyER_DSB_GPI_G6_OG_M1_M8  (endoplasmic reticulum)

2367. dummyER_DSB_GPI_G6_OG_M1_M8_COPII_GPI_ERGL1C_sec_Sec12p_Sar1p_Sec23p_Sec24p_Emp24p_Erp1p_Erp2p_Erv25p_Bos1p_Bet1p_complex Pre budding complex forming for GPI-anchored proteins (dummyER_COPII_GPI_ERGL1C_sec_Sec12p_Sar1p_Sec23p_Sec24p_Emp24p_Erp1p_Erp2p_Erv25p_Bos1p_Bet1p_complex)
   H2O + GTP + dummyER_DSB_GPI_G6_OG_M1_M8 → H+ + phosphate + GDP + dummyER_DSB_GPI_G6_OG_M1_M8_GPI_G1_COP  (endoplasmic reticulum)

2368. dummyER DSB GPI G6 OG M1 M9 ERAD misfold sec Kar2p complex (dummyER_misfold_ERAD_sec_Kar2p_complex)
   dummyER_DSB_GPI_G6_OG_M1_M9 → dummyER_DSB_GPI_G6_OG_M1_M9_misf  (endoplasmic reticulum)

2369. dummyER DSB GPI G6 OG M1 M9 ERAD2A sec Pdi1p complex (dummyER_ERAD2A_sec_Pdi1p_complex)
   0.140443 glutathione + dummyER_DSB_GPI_G6_OG_M1_M9_misf → 0.140443 H+ + 0.0702217 glutathione disulfide + dummyER_DSB_GPI_G6_OG_M1_M9_misf_G1  (endoplasmic reticulum)

2370. dummyER_DSB_GPI_G6_OG_M1_M9_ER demanosylation_s_ERAD3A_sec_Mns1p_complex (dummyER_ERAD3A_sec_Mns1p_complex)
   0.192971 H2O + dummyER_DSB_GPI_G6_OG_M1_M9_misf_G1 → 0.192971 D-mannose + dummyER_DSB_GPI_G6_OG_M1_M9_misf_G2  (endoplasmic reticulum)

2371. dummyER_DSB_GPI_G6_OG_M1_M9_ERNG_FL_NG_Htm1p_Pdi1P complex ER demanosylation (dummyER_ERAD4A_sec_Mnl1p_Pdi1p_complex)
   0.192971 H2O + dummyER_DSB_GPI_G6_OG_M1_M9_misf_G2 → 0.192971 D-mannose + dummyER_DSB_GPI_G6_OG_M1_M9_misf_G3  (endoplasmic reticulum)

2372. dummyER DSB GPI G6 OG M1 M9 GPImisfoldII (dummyER_ERAD5A)
   0.0197254 H2O + dummyER_DSB_GPI_G6_OG_M1_M9_misf_G3 → 0.0197254 6-O-2-O-alpha-D-mannosyl-(1-2)-{alpha-D-mannosyl-2-O-((2-aminoethyl)phosphoryl)-(1-2)-alpha-D-mannosyl-(1-6)-2-O-((2-aminoethyl)phosphoryl)-alpha-D-mannosyl-(1-4)-alpha-D-glucosaminyl}-O-inositol-P-ceramide C (C26) + dummyER_DSB_GPI_G6_OG_M1_M9_misf_G4  (endoplasmic reticulum)

2373. YBR004C_GPI_GPI transfer using sugar and lipid dispatched from misfolded GPI protein_GPIR_complex (YBR004C_GPIRIB_sec_GPIR_complex)
   YBR004C + 6-O-2-O-alpha-D-mannosyl-(1-2)-{alpha-D-mannosyl-2-O-((2-aminoethyl)phosphoryl)-(1-2)-alpha-D-mannosyl-(1-6)-2-O-((2-aminoethyl)phosphoryl)-alpha-D-mannosyl-(1-4)-alpha-D-glucosaminyl}-O-inositol-P-ceramide C (C26) → H2O + YBR004C_GPI_G6  (endoplasmic reticulum)

2374. YDR437W_GPI_GPI transfer using sugar and lipid dispatched from misfolded GPI protein_GPIR_complex (YDR437W_GPIRIB_sec_GPIR_complex)
   6-O-2-O-alpha-D-mannosyl-(1-2)-{alpha-D-mannosyl-2-O-((2-aminoethyl)phosphoryl)-(1-2)-alpha-D-mannosyl-(1-6)-2-O-((2-aminoethyl)phosphoryl)-alpha-D-mannosyl-(1-4)-alpha-D-glucosaminyl}-O-inositol-P-ceramide C (C26) + YDR437W → H2O + YDR437W_GPI_G6  (endoplasmic reticulum)

2375. YDR437W GPI G6 ERAD misfold sec Kar2p complex (YDR437W_misfold_ERAD_sec_Kar2p_complex)
   4 H2O + 4 ATP + YDR437W_GPI_G6 → 4 H+ + 4 phosphate + 4 ADP + YDR437W_GPI_G6_misf  (endoplasmic reticulum)

2376. YDR437W GPI G6 ERAD2B (YDR437W_ERAD2B)
   YDR437W_GPI_G6_misf → YDR437W_GPI_G6_misf_G1  (endoplasmic reticulum)

2377. YDR437W_GPI_G6_ER no real function3 (YDR437W_ERAD3B)
   YDR437W_GPI_G6_misf_G1 → YDR437W_GPI_G6_misf_G2  (endoplasmic reticulum)

2378. YDR437W_GPI_G6_ER no real function4 (YDR437W_ERAD4B)
   YDR437W_GPI_G6_misf_G2 → YDR437W_GPI_G6_misf_G3  (endoplasmic reticulum)

2379. YDR437W GPI G6 GPImisfoldII (YDR437W_ERAD5A)
   H2O + YDR437W_GPI_G6_misf_G3 → 6-O-2-O-alpha-D-mannosyl-(1-2)-{alpha-D-mannosyl-2-O-((2-aminoethyl)phosphoryl)-(1-2)-alpha-D-mannosyl-(1-6)-2-O-((2-aminoethyl)phosphoryl)-alpha-D-mannosyl-(1-4)-alpha-D-glucosaminyl}-O-inositol-P-ceramide C (C26) + YDR437W_GPI_G6_misf_G4  (endoplasmic reticulum)

2380. YGL142C_GPI_GPI transfer using sugar and lipid dispatched from misfolded GPI protein_GPIR_complex (YGL142C_GPIRIB_sec_GPIR_complex)
   6-O-2-O-alpha-D-mannosyl-(1-2)-{alpha-D-mannosyl-2-O-((2-aminoethyl)phosphoryl)-(1-2)-alpha-D-mannosyl-(1-6)-2-O-((2-aminoethyl)phosphoryl)-alpha-D-mannosyl-(1-4)-alpha-D-glucosaminyl}-O-inositol-P-ceramide C (C26) + YGL142C → H2O + YGL142C_GPI_G6  (endoplasmic reticulum)

2381. YGL142C GPI G6 ERAD misfold sec Kar2p complex (YGL142C_misfold_ERAD_sec_Kar2p_complex)
   15 H2O + 15 ATP + YGL142C_GPI_G6 → 15 H+ + 15 phosphate + 15 ADP + YGL142C_GPI_G6_misf  (endoplasmic reticulum)

2382. YGL142C GPI G6 ERAD2B (YGL142C_ERAD2B)
   YGL142C_GPI_G6_misf → YGL142C_GPI_G6_misf_G1  (endoplasmic reticulum)

2383. YGL142C_GPI_G6_ER no real function3 (YGL142C_ERAD3B)
   YGL142C_GPI_G6_misf_G1 → YGL142C_GPI_G6_misf_G2  (endoplasmic reticulum)

2384. YGL142C_GPI_G6_ER no real function4 (YGL142C_ERAD4B)
   YGL142C_GPI_G6_misf_G2 → YGL142C_GPI_G6_misf_G3  (endoplasmic reticulum)

2385. YGL142C GPI G6 GPImisfoldII (YGL142C_ERAD5A)
   H2O + YGL142C_GPI_G6_misf_G3 → 6-O-2-O-alpha-D-mannosyl-(1-2)-{alpha-D-mannosyl-2-O-((2-aminoethyl)phosphoryl)-(1-2)-alpha-D-mannosyl-(1-6)-2-O-((2-aminoethyl)phosphoryl)-alpha-D-mannosyl-(1-4)-alpha-D-glucosaminyl}-O-inositol-P-ceramide C (C26) + YGL142C_GPI_G6_misf_G4  (endoplasmic reticulum)

2386. YGR216C_GPI_GPI transfer using sugar and lipid dispatched from misfolded GPI protein_GPIR_complex (YGR216C_GPIRIB_sec_GPIR_complex)
   6-O-2-O-alpha-D-mannosyl-(1-2)-{alpha-D-mannosyl-2-O-((2-aminoethyl)phosphoryl)-(1-2)-alpha-D-mannosyl-(1-6)-2-O-((2-aminoethyl)phosphoryl)-alpha-D-mannosyl-(1-4)-alpha-D-glucosaminyl}-O-inositol-P-ceramide C (C26) + YGR216C → H2O + YGR216C_GPI_G6  (endoplasmic reticulum)

2387. YGR216C GPI G6 ERAD misfold sec Kar2p complex (YGR216C_misfold_ERAD_sec_Kar2p_complex)
   15 H2O + 15 ATP + YGR216C_GPI_G6 → 15 H+ + 15 phosphate + 15 ADP + YGR216C_GPI_G6_misf  (endoplasmic reticulum)

2388. YGR216C GPI G6 ERAD2B (YGR216C_ERAD2B)
   YGR216C_GPI_G6_misf → YGR216C_GPI_G6_misf_G1  (endoplasmic reticulum)

2389. YGR216C_GPI_G6_ER no real function3 (YGR216C_ERAD3B)
   YGR216C_GPI_G6_misf_G1 → YGR216C_GPI_G6_misf_G2  (endoplasmic reticulum)

2390. YGR216C_GPI_G6_ER no real function4 (YGR216C_ERAD4B)
   YGR216C_GPI_G6_misf_G2 → YGR216C_GPI_G6_misf_G3  (endoplasmic reticulum)

2391. YGR216C GPI G6 GPImisfoldII (YGR216C_ERAD5A)
   H2O + YGR216C_GPI_G6_misf_G3 → 6-O-2-O-alpha-D-mannosyl-(1-2)-{alpha-D-mannosyl-2-O-((2-aminoethyl)phosphoryl)-(1-2)-alpha-D-mannosyl-(1-6)-2-O-((2-aminoethyl)phosphoryl)-alpha-D-mannosyl-(1-4)-alpha-D-glucosaminyl}-O-inositol-P-ceramide C (C26) + YGR216C_GPI_G6_misf_G4  (endoplasmic reticulum)

2392. YJL062W_GPI_GPI transfer using sugar and lipid dispatched from misfolded GPI protein_GPIR_complex (YJL062W_GPIRIB_sec_GPIR_complex)
   6-O-2-O-alpha-D-mannosyl-(1-2)-{alpha-D-mannosyl-2-O-((2-aminoethyl)phosphoryl)-(1-2)-alpha-D-mannosyl-(1-6)-2-O-((2-aminoethyl)phosphoryl)-alpha-D-mannosyl-(1-4)-alpha-D-glucosaminyl}-O-inositol-P-ceramide C (C26) + YJL062W → H2O + YJL062W_GPI_G6  (endoplasmic reticulum)

2393. YJL062W_GPI_G6_ERNG_NG_OSTC_complex ER N-glycosylation (YJL062W_ERNG_NG_sec_OSTC_complex)
   4 Glucose(3)Mannose(9)GlucoseNAc(2)-PP-dolichol + YJL062W_GPI_G6 → 4 dolichyl phosphate + YJL062W_GPI_G6_G3M9  (endoplasmic reticulum)

2394. YJL062W_GPI_G6_ERNG_FLI_NG_Cwh41p_complex ER Glycan trimming I (YJL062W_ERNG_FLI_NG_sec_Cwh41p_complex)
   4 H2O + YJL062W_GPI_G6_G3M9 → 4 D-glucose + YJL062W_GPI_G6_G2M9  (endoplasmic reticulum)

2395. YJL062W_GPI_G6_ERNG_FLII_NG_Rot2p_complex ER Glycan trimming II (YJL062W_ERNG_FLII_NG_sec_Rot2p_complex)
   4 H2O + YJL062W_GPI_G6_G2M9 → 4 D-glucose + YJL062W_GPI_G6_G1M9  (endoplasmic reticulum)

2396. YJL062W_GPI_G6_ERNG_FLIII_NG_Rot2p_complex ER Glycan trimming III (YJL062W_ERNG_FLIII_NG_sec_Rot2p_complex)
   4 H2O + YJL062W_GPI_G6_G1M9 → 4 D-glucose + YJL062W_GPI_G6_M9  (endoplasmic reticulum)

2397. YJL062W_GPI_G6_ERNG_FLIV_NG_Mns1p_complex ER demanosylation I (YJL062W_ERNG_FLIV_NG_sec_Mns1p_complex)
   4 H2O + YJL062W_GPI_G6_M9 → 4 D-mannose + YJL062W_GPI_G6_M8  (endoplasmic reticulum)

2398. YJL062W_GPI_G6_M8_COPII_GPI_ERGL1C_sec_Sec12p_Sar1p_Sec23p_Sec24p_Emp24p_Erp1p_Erp2p_Erv25p_Bos1p_Bet1p_complex Pre budding complex forming for GPI-anchored proteins (YJL062W_COPII_GPI_ERGL1C_sec_Sec12p_Sar1p_Sec23p_Sec24p_Emp24p_Erp1p_Erp2p_Erv25p_Bos1p_Bet1p_complex)
   H2O + GTP + YJL062W_GPI_G6_M8 → H+ + phosphate + GDP + YJL062W_GPI_G6_M8_GPI_G1_COP  (endoplasmic reticulum)

2399. YJL062W GPI G6 M9 ERAD misfold sec Kar2p complex (YJL062W_misfold_ERAD_sec_Kar2p_complex)
   21 H2O + 21 ATP + YJL062W_GPI_G6_M9 → 21 H+ + 21 phosphate + 21 ADP + YJL062W_GPI_G6_M9_misf  (endoplasmic reticulum)

2400. YJL062W GPI G6 M9 ERAD2B (YJL062W_ERAD2B)
   YJL062W_GPI_G6_M9_misf → YJL062W_GPI_G6_M9_misf_G1  (endoplasmic reticulum)

2401. YJL062W_GPI_G6_M9_ER demanosylation_s_ERAD3A_sec_Mns1p_complex (YJL062W_ERAD3A_sec_Mns1p_complex)
   4 H2O + YJL062W_GPI_G6_M9_misf_G1 → 4 D-mannose + YJL062W_GPI_G6_M9_misf_G2  (endoplasmic reticulum)

2402. YJL062W_GPI_G6_M9_ERNG_FL_NG_Htm1p_Pdi1P complex ER demanosylation (YJL062W_ERAD4A_sec_Mnl1p_Pdi1p_complex)
   4 H2O + YJL062W_GPI_G6_M9_misf_G2 → 4 D-mannose + YJL062W_GPI_G6_M9_misf_G3  (endoplasmic reticulum)

2403. YJL062W GPI G6 M9 GPImisfoldII (YJL062W_ERAD5A)
   H2O + YJL062W_GPI_G6_M9_misf_G3 → 6-O-2-O-alpha-D-mannosyl-(1-2)-{alpha-D-mannosyl-2-O-((2-aminoethyl)phosphoryl)-(1-2)-alpha-D-mannosyl-(1-6)-2-O-((2-aminoethyl)phosphoryl)-alpha-D-mannosyl-(1-4)-alpha-D-glucosaminyl}-O-inositol-P-ceramide C (C26) + YJL062W_GPI_G6_M9_misf_G4  (endoplasmic reticulum)

2404. YJL091C_GPI_GPI transfer using sugar and lipid dispatched from misfolded GPI protein_GPIR_complex (YJL091C_GPIRIB_sec_GPIR_complex)
   6-O-2-O-alpha-D-mannosyl-(1-2)-{alpha-D-mannosyl-2-O-((2-aminoethyl)phosphoryl)-(1-2)-alpha-D-mannosyl-(1-6)-2-O-((2-aminoethyl)phosphoryl)-alpha-D-mannosyl-(1-4)-alpha-D-glucosaminyl}-O-inositol-P-ceramide C (C26) + YJL091C → H2O + YJL091C_GPI_G6  (endoplasmic reticulum)

2405. YJL091C GPI G6 ERAD misfold sec Kar2p complex (YJL091C_misfold_ERAD_sec_Kar2p_complex)
   12 H2O + 12 ATP + YJL091C_GPI_G6 → 12 H+ + 12 phosphate + 12 ADP + YJL091C_GPI_G6_misf  (endoplasmic reticulum)

2406. YJL091C GPI G6 ERAD2B (YJL091C_ERAD2B)
   YJL091C_GPI_G6_misf → YJL091C_GPI_G6_misf_G1  (endoplasmic reticulum)

2407. YJL091C_GPI_G6_ER no real function3 (YJL091C_ERAD3B)
   YJL091C_GPI_G6_misf_G1 → YJL091C_GPI_G6_misf_G2  (endoplasmic reticulum)

2408. YJL091C_GPI_G6_ER no real function4 (YJL091C_ERAD4B)
   YJL091C_GPI_G6_misf_G2 → YJL091C_GPI_G6_misf_G3  (endoplasmic reticulum)

2409. YJL091C GPI G6 GPImisfoldII (YJL091C_ERAD5A)
   H2O + YJL091C_GPI_G6_misf_G3 → 6-O-2-O-alpha-D-mannosyl-(1-2)-{alpha-D-mannosyl-2-O-((2-aminoethyl)phosphoryl)-(1-2)-alpha-D-mannosyl-(1-6)-2-O-((2-aminoethyl)phosphoryl)-alpha-D-mannosyl-(1-4)-alpha-D-glucosaminyl}-O-inositol-P-ceramide C (C26) + YJL091C_GPI_G6_misf_G4  (endoplasmic reticulum)

2410. YJR013W_GPI_GPI transfer using sugar and lipid dispatched from misfolded GPI protein_GPIR_complex (YJR013W_GPIRIB_sec_GPIR_complex)
   6-O-2-O-alpha-D-mannosyl-(1-2)-{alpha-D-mannosyl-2-O-((2-aminoethyl)phosphoryl)-(1-2)-alpha-D-mannosyl-(1-6)-2-O-((2-aminoethyl)phosphoryl)-alpha-D-mannosyl-(1-4)-alpha-D-glucosaminyl}-O-inositol-P-ceramide C (C26) + YJR013W → H2O + YJR013W_GPI_G6  (endoplasmic reticulum)

2411. YJR013W GPI G6 ERAD misfold sec Kar2p complex (YJR013W_misfold_ERAD_sec_Kar2p_complex)
   10 H2O + 10 ATP + YJR013W_GPI_G6 → 10 H+ + 10 phosphate + 10 ADP + YJR013W_GPI_G6_misf  (endoplasmic reticulum)

2412. YJR013W GPI G6 ERAD2B (YJR013W_ERAD2B)
   YJR013W_GPI_G6_misf → YJR013W_GPI_G6_misf_G1  (endoplasmic reticulum)

2413. YJR013W_GPI_G6_ER no real function3 (YJR013W_ERAD3B)
   YJR013W_GPI_G6_misf_G1 → YJR013W_GPI_G6_misf_G2  (endoplasmic reticulum)

2414. YJR013W_GPI_G6_ER no real function4 (YJR013W_ERAD4B)
   YJR013W_GPI_G6_misf_G2 → YJR013W_GPI_G6_misf_G3  (endoplasmic reticulum)

2415. YJR013W GPI G6 GPImisfoldII (YJR013W_ERAD5A)
   H2O + YJR013W_GPI_G6_misf_G3 → 6-O-2-O-alpha-D-mannosyl-(1-2)-{alpha-D-mannosyl-2-O-((2-aminoethyl)phosphoryl)-(1-2)-alpha-D-mannosyl-(1-6)-2-O-((2-aminoethyl)phosphoryl)-alpha-D-mannosyl-(1-4)-alpha-D-glucosaminyl}-O-inositol-P-ceramide C (C26) + YJR013W_GPI_G6_misf_G4  (endoplasmic reticulum)

2416. YKL165C_GPI_GPI transfer using sugar and lipid dispatched from misfolded GPI protein_GPIR_complex (YKL165C_GPIRIB_sec_GPIR_complex)
   6-O-2-O-alpha-D-mannosyl-(1-2)-{alpha-D-mannosyl-2-O-((2-aminoethyl)phosphoryl)-(1-2)-alpha-D-mannosyl-(1-6)-2-O-((2-aminoethyl)phosphoryl)-alpha-D-mannosyl-(1-4)-alpha-D-glucosaminyl}-O-inositol-P-ceramide C (C26) + YKL165C → H2O + YKL165C_GPI_G6  (endoplasmic reticulum)

2417. YKL165C_GPI_G6_ERNG_NG_OSTC_complex ER N-glycosylation (YKL165C_ERNG_NG_sec_OSTC_complex)
   6 Glucose(3)Mannose(9)GlucoseNAc(2)-PP-dolichol + YKL165C_GPI_G6 → 6 dolichyl phosphate + YKL165C_GPI_G6_G3M9  (endoplasmic reticulum)

2418. YKL165C_GPI_G6_ERNG_FLI_NG_Cwh41p_complex ER Glycan trimming I (YKL165C_ERNG_FLI_NG_sec_Cwh41p_complex)
   6 H2O + YKL165C_GPI_G6_G3M9 → 6 D-glucose + YKL165C_GPI_G6_G2M9  (endoplasmic reticulum)

2419. YKL165C_GPI_G6_ERNG_FLII_NG_Rot2p_complex ER Glycan trimming II (YKL165C_ERNG_FLII_NG_sec_Rot2p_complex)
   6 H2O + YKL165C_GPI_G6_G2M9 → 6 D-glucose + YKL165C_GPI_G6_G1M9  (endoplasmic reticulum)

2420. YKL165C_GPI_G6_ERNG_FLIII_NG_Rot2p_complex ER Glycan trimming III (YKL165C_ERNG_FLIII_NG_sec_Rot2p_complex)
   6 H2O + YKL165C_GPI_G6_G1M9 → 6 D-glucose + YKL165C_GPI_G6_M9  (endoplasmic reticulum)

2421. YKL165C_GPI_G6_ERNG_FLIV_NG_Mns1p_complex ER demanosylation I (YKL165C_ERNG_FLIV_NG_sec_Mns1p_complex)
   6 H2O + YKL165C_GPI_G6_M9 → 6 D-mannose + YKL165C_GPI_G6_M8  (endoplasmic reticulum)

2422. YKL165C_GPI_G6_M8_COPII_GPI_ERGL1C_sec_Sec12p_Sar1p_Sec23p_Sec24p_Emp24p_Erp1p_Erp2p_Erv25p_Bos1p_Bet1p_complex Pre budding complex forming for GPI-anchored proteins (YKL165C_COPII_GPI_ERGL1C_sec_Sec12p_Sar1p_Sec23p_Sec24p_Emp24p_Erp1p_Erp2p_Erv25p_Bos1p_Bet1p_complex)
   H2O + GTP + YKL165C_GPI_G6_M8 → H+ + phosphate + GDP + YKL165C_GPI_G6_M8_GPI_G1_COP  (endoplasmic reticulum)

2423. YKL165C GPI G6 M9 ERAD misfold sec Kar2p complex (YKL165C_misfold_ERAD_sec_Kar2p_complex)
   23 H2O + 23 ATP + YKL165C_GPI_G6_M9 → 23 H+ + 23 phosphate + 23 ADP + YKL165C_GPI_G6_M9_misf  (endoplasmic reticulum)

2424. YKL165C GPI G6 M9 ERAD2B (YKL165C_ERAD2B)
   YKL165C_GPI_G6_M9_misf → YKL165C_GPI_G6_M9_misf_G1  (endoplasmic reticulum)

2425. YKL165C_GPI_G6_M9_ER demanosylation_s_ERAD3A_sec_Mns1p_complex (YKL165C_ERAD3A_sec_Mns1p_complex)
   6 H2O + YKL165C_GPI_G6_M9_misf_G1 → 6 D-mannose + YKL165C_GPI_G6_M9_misf_G2  (endoplasmic reticulum)

2426. YKL165C_GPI_G6_M9_ERNG_FL_NG_Htm1p_Pdi1P complex ER demanosylation (YKL165C_ERAD4A_sec_Mnl1p_Pdi1p_complex)
   6 H2O + YKL165C_GPI_G6_M9_misf_G2 → 6 D-mannose + YKL165C_GPI_G6_M9_misf_G3  (endoplasmic reticulum)

2427. YKL165C GPI G6 M9 GPImisfoldII (YKL165C_ERAD5A)
   H2O + YKL165C_GPI_G6_M9_misf_G3 → 6-O-2-O-alpha-D-mannosyl-(1-2)-{alpha-D-mannosyl-2-O-((2-aminoethyl)phosphoryl)-(1-2)-alpha-D-mannosyl-(1-6)-2-O-((2-aminoethyl)phosphoryl)-alpha-D-mannosyl-(1-4)-alpha-D-glucosaminyl}-O-inositol-P-ceramide C (C26) + YKL165C_GPI_G6_M9_misf_G4  (endoplasmic reticulum)

2428. YLL031C_GPI_GPI transfer using sugar and lipid dispatched from misfolded GPI protein_GPIR_complex (YLL031C_GPIRIB_sec_GPIR_complex)
   6-O-2-O-alpha-D-mannosyl-(1-2)-{alpha-D-mannosyl-2-O-((2-aminoethyl)phosphoryl)-(1-2)-alpha-D-mannosyl-(1-6)-2-O-((2-aminoethyl)phosphoryl)-alpha-D-mannosyl-(1-4)-alpha-D-glucosaminyl}-O-inositol-P-ceramide C (C26) + YLL031C → H2O + YLL031C_GPI_G6  (endoplasmic reticulum)

2429. YLL031C_GPI_G6_ERNG_NG_OSTC_complex ER N-glycosylation (YLL031C_ERNG_NG_sec_OSTC_complex)
   10 Glucose(3)Mannose(9)GlucoseNAc(2)-PP-dolichol + YLL031C_GPI_G6 → 10 dolichyl phosphate + YLL031C_GPI_G6_G3M9  (endoplasmic reticulum)

2430. YLL031C_GPI_G6_ERNG_FLI_NG_Cwh41p_complex ER Glycan trimming I (YLL031C_ERNG_FLI_NG_sec_Cwh41p_complex)
   10 H2O + YLL031C_GPI_G6_G3M9 → 10 D-glucose + YLL031C_GPI_G6_G2M9  (endoplasmic reticulum)

2431. YLL031C_GPI_G6_ERNG_FLII_NG_Rot2p_complex ER Glycan trimming II (YLL031C_ERNG_FLII_NG_sec_Rot2p_complex)
   10 H2O + YLL031C_GPI_G6_G2M9 → 10 D-glucose + YLL031C_GPI_G6_G1M9  (endoplasmic reticulum)

2432. YLL031C_GPI_G6_ERNG_FLIII_NG_Rot2p_complex ER Glycan trimming III (YLL031C_ERNG_FLIII_NG_sec_Rot2p_complex)
   10 H2O + YLL031C_GPI_G6_G1M9 → 10 D-glucose + YLL031C_GPI_G6_M9  (endoplasmic reticulum)

2433. YLL031C_GPI_G6_ERNG_FLIV_NG_Mns1p_complex ER demanosylation I (YLL031C_ERNG_FLIV_NG_sec_Mns1p_complex)
   10 H2O + YLL031C_GPI_G6_M9 → 10 D-mannose + YLL031C_GPI_G6_M8  (endoplasmic reticulum)

2434. YLL031C_GPI_G6_M8_COPII_GPI_ERGL1C_sec_Sec12p_Sar1p_Sec23p_Sec24p_Emp24p_Erp1p_Erp2p_Erv25p_Bos1p_Bet1p_complex Pre budding complex forming for GPI-anchored proteins (YLL031C_COPII_GPI_ERGL1C_sec_Sec12p_Sar1p_Sec23p_Sec24p_Emp24p_Erp1p_Erp2p_Erv25p_Bos1p_Bet1p_complex)
   H2O + GTP + YLL031C_GPI_G6_M8 → H+ + phosphate + GDP + YLL031C_GPI_G6_M8_GPI_G1_COP  (endoplasmic reticulum)

2435. YLL031C GPI G6 M9 ERAD misfold sec Kar2p complex (YLL031C_misfold_ERAD_sec_Kar2p_complex)
   25 H2O + 25 ATP + YLL031C_GPI_G6_M9 → 25 H+ + 25 phosphate + 25 ADP + YLL031C_GPI_G6_M9_misf  (endoplasmic reticulum)

2436. YLL031C GPI G6 M9 ERAD2B (YLL031C_ERAD2B)
   YLL031C_GPI_G6_M9_misf → YLL031C_GPI_G6_M9_misf_G1  (endoplasmic reticulum)

2437. YLL031C_GPI_G6_M9_ER demanosylation_s_ERAD3A_sec_Mns1p_complex (YLL031C_ERAD3A_sec_Mns1p_complex)
   10 H2O + YLL031C_GPI_G6_M9_misf_G1 → 10 D-mannose + YLL031C_GPI_G6_M9_misf_G2  (endoplasmic reticulum)

2438. YLL031C_GPI_G6_M9_ERNG_FL_NG_Htm1p_Pdi1P complex ER demanosylation (YLL031C_ERAD4A_sec_Mnl1p_Pdi1p_complex)
   10 H2O + YLL031C_GPI_G6_M9_misf_G2 → 10 D-mannose + YLL031C_GPI_G6_M9_misf_G3  (endoplasmic reticulum)

2439. YLL031C GPI G6 M9 GPImisfoldII (YLL031C_ERAD5A)
   H2O + YLL031C_GPI_G6_M9_misf_G3 → 6-O-2-O-alpha-D-mannosyl-(1-2)-{alpha-D-mannosyl-2-O-((2-aminoethyl)phosphoryl)-(1-2)-alpha-D-mannosyl-(1-6)-2-O-((2-aminoethyl)phosphoryl)-alpha-D-mannosyl-(1-4)-alpha-D-glucosaminyl}-O-inositol-P-ceramide C (C26) + YLL031C_GPI_G6_M9_misf_G4  (endoplasmic reticulum)

2440. YMR006C_GPI_GPI transfer using sugar and lipid dispatched from misfolded GPI protein_GPIR_complex (YMR006C_GPIRIB_sec_GPIR_complex)
   6-O-2-O-alpha-D-mannosyl-(1-2)-{alpha-D-mannosyl-2-O-((2-aminoethyl)phosphoryl)-(1-2)-alpha-D-mannosyl-(1-6)-2-O-((2-aminoethyl)phosphoryl)-alpha-D-mannosyl-(1-4)-alpha-D-glucosaminyl}-O-inositol-P-ceramide C (C26) + YMR006C → H2O + YMR006C_GPI_G6  (endoplasmic reticulum)

2441. YMR006C_GPI_G6_ERNG_NG_OSTC_complex ER N-glycosylation (YMR006C_ERNG_NG_sec_OSTC_complex)
   25 Glucose(3)Mannose(9)GlucoseNAc(2)-PP-dolichol + YMR006C_GPI_G6 → 25 dolichyl phosphate + YMR006C_GPI_G6_G3M9  (endoplasmic reticulum)

2442. YMR006C_GPI_G6_ERNG_FLI_NG_Cwh41p_complex ER Glycan trimming I (YMR006C_ERNG_FLI_NG_sec_Cwh41p_complex)
   25 H2O + YMR006C_GPI_G6_G3M9 → 25 D-glucose + YMR006C_GPI_G6_G2M9  (endoplasmic reticulum)

2443. YMR006C_GPI_G6_ERNG_FLII_NG_Rot2p_complex ER Glycan trimming II (YMR006C_ERNG_FLII_NG_sec_Rot2p_complex)
   25 H2O + YMR006C_GPI_G6_G2M9 → 25 D-glucose + YMR006C_GPI_G6_G1M9  (endoplasmic reticulum)

2444. YMR006C_GPI_G6_ERNG_FLIII_NG_Rot2p_complex ER Glycan trimming III (YMR006C_ERNG_FLIII_NG_sec_Rot2p_complex)
   25 H2O + YMR006C_GPI_G6_G1M9 → 25 D-glucose + YMR006C_GPI_G6_M9  (endoplasmic reticulum)

2445. YMR006C_GPI_G6_ERNG_FLIV_NG_Mns1p_complex ER demanosylation I (YMR006C_ERNG_FLIV_NG_sec_Mns1p_complex)
   25 H2O + YMR006C_GPI_G6_M9 → 25 D-mannose + YMR006C_GPI_G6_M8  (endoplasmic reticulum)

2446. YMR006C_GPI_G6_M8_COPII_GPI_ERGL1C_sec_Sec12p_Sar1p_Sec23p_Sec24p_Emp24p_Erp1p_Erp2p_Erv25p_Bos1p_Bet1p_complex Pre budding complex forming for GPI-anchored proteins (YMR006C_COPII_GPI_ERGL1C_sec_Sec12p_Sar1p_Sec23p_Sec24p_Emp24p_Erp1p_Erp2p_Erv25p_Bos1p_Bet1p_complex)
   H2O + GTP + YMR006C_GPI_G6_M8 → H+ + phosphate + GDP + YMR006C_GPI_G6_M8_GPI_G1_COP  (endoplasmic reticulum)

2447. YMR006C GPI G6 M9 ERAD misfold sec Kar2p complex (YMR006C_misfold_ERAD_sec_Kar2p_complex)
   18 H2O + 18 ATP + YMR006C_GPI_G6_M9 → 18 H+ + 18 phosphate + 18 ADP + YMR006C_GPI_G6_M9_misf  (endoplasmic reticulum)

2448. YMR006C GPI G6 M9 ERAD2B (YMR006C_ERAD2B)
   YMR006C_GPI_G6_M9_misf → YMR006C_GPI_G6_M9_misf_G1  (endoplasmic reticulum)

2449. YMR006C_GPI_G6_M9_ER demanosylation_s_ERAD3A_sec_Mns1p_complex (YMR006C_ERAD3A_sec_Mns1p_complex)
   25 H2O + YMR006C_GPI_G6_M9_misf_G1 → 25 D-mannose + YMR006C_GPI_G6_M9_misf_G2  (endoplasmic reticulum)

2450. YMR006C_GPI_G6_M9_ERNG_FL_NG_Htm1p_Pdi1P complex ER demanosylation (YMR006C_ERAD4A_sec_Mnl1p_Pdi1p_complex)
   25 H2O + YMR006C_GPI_G6_M9_misf_G2 → 25 D-mannose + YMR006C_GPI_G6_M9_misf_G3  (endoplasmic reticulum)

2451. YMR006C GPI G6 M9 GPImisfoldII (YMR006C_ERAD5A)
   H2O + YMR006C_GPI_G6_M9_misf_G3 → 6-O-2-O-alpha-D-mannosyl-(1-2)-{alpha-D-mannosyl-2-O-((2-aminoethyl)phosphoryl)-(1-2)-alpha-D-mannosyl-(1-6)-2-O-((2-aminoethyl)phosphoryl)-alpha-D-mannosyl-(1-4)-alpha-D-glucosaminyl}-O-inositol-P-ceramide C (C26) + YMR006C_GPI_G6_M9_misf_G4  (endoplasmic reticulum)

2452. YMR008C_GPI_GPI transfer using sugar and lipid dispatched from misfolded GPI protein_GPIR_complex (YMR008C_GPIRIB_sec_GPIR_complex)
   6-O-2-O-alpha-D-mannosyl-(1-2)-{alpha-D-mannosyl-2-O-((2-aminoethyl)phosphoryl)-(1-2)-alpha-D-mannosyl-(1-6)-2-O-((2-aminoethyl)phosphoryl)-alpha-D-mannosyl-(1-4)-alpha-D-glucosaminyl}-O-inositol-P-ceramide C (C26) + YMR008C → H2O + YMR008C_GPI_G6  (endoplasmic reticulum)

2453. YMR008C_GPI_G6_ERNG_NG_OSTC_complex ER N-glycosylation (YMR008C_ERNG_NG_sec_OSTC_complex)
   19 Glucose(3)Mannose(9)GlucoseNAc(2)-PP-dolichol + YMR008C_GPI_G6 → 19 dolichyl phosphate + YMR008C_GPI_G6_G3M9  (endoplasmic reticulum)

2454. YMR008C_GPI_G6_ERNG_FLI_NG_Cwh41p_complex ER Glycan trimming I (YMR008C_ERNG_FLI_NG_sec_Cwh41p_complex)
   19 H2O + YMR008C_GPI_G6_G3M9 → 19 D-glucose + YMR008C_GPI_G6_G2M9  (endoplasmic reticulum)

2455. YMR008C_GPI_G6_ERNG_FLII_NG_Rot2p_complex ER Glycan trimming II (YMR008C_ERNG_FLII_NG_sec_Rot2p_complex)
   19 H2O + YMR008C_GPI_G6_G2M9 → 19 D-glucose + YMR008C_GPI_G6_G1M9  (endoplasmic reticulum)

2456. YMR008C_GPI_G6_ERNG_FLIII_NG_Rot2p_complex ER Glycan trimming III (YMR008C_ERNG_FLIII_NG_sec_Rot2p_complex)
   19 H2O + YMR008C_GPI_G6_G1M9 → 19 D-glucose + YMR008C_GPI_G6_M9  (endoplasmic reticulum)

2457. YMR008C_GPI_G6_ERNG_FLIV_NG_Mns1p_complex ER demanosylation I (YMR008C_ERNG_FLIV_NG_sec_Mns1p_complex)
   19 H2O + YMR008C_GPI_G6_M9 → 19 D-mannose + YMR008C_GPI_G6_M8  (endoplasmic reticulum)

2458. YMR008C_GPI_G6_M8_COPII_GPI_ERGL1C_sec_Sec12p_Sar1p_Sec23p_Sec24p_Emp24p_Erp1p_Erp2p_Erv25p_Bos1p_Bet1p_complex Pre budding complex forming for GPI-anchored proteins (YMR008C_COPII_GPI_ERGL1C_sec_Sec12p_Sar1p_Sec23p_Sec24p_Emp24p_Erp1p_Erp2p_Erv25p_Bos1p_Bet1p_complex)
   H2O + GTP + YMR008C_GPI_G6_M8 → H+ + phosphate + GDP + YMR008C_GPI_G6_M8_GPI_G1_COP  (endoplasmic reticulum)

2459. YMR008C GPI G6 M9 ERAD misfold sec Kar2p complex (YMR008C_misfold_ERAD_sec_Kar2p_complex)
   17 H2O + 17 ATP + YMR008C_GPI_G6_M9 → 17 H+ + 17 phosphate + 17 ADP + YMR008C_GPI_G6_M9_misf  (endoplasmic reticulum)

2460. YMR008C GPI G6 M9 ERAD2B (YMR008C_ERAD2B)
   YMR008C_GPI_G6_M9_misf → YMR008C_GPI_G6_M9_misf_G1  (endoplasmic reticulum)

2461. YMR008C_GPI_G6_M9_ER demanosylation_s_ERAD3A_sec_Mns1p_complex (YMR008C_ERAD3A_sec_Mns1p_complex)
   19 H2O + YMR008C_GPI_G6_M9_misf_G1 → 19 D-mannose + YMR008C_GPI_G6_M9_misf_G2  (endoplasmic reticulum)

2462. YMR008C_GPI_G6_M9_ERNG_FL_NG_Htm1p_Pdi1P complex ER demanosylation (YMR008C_ERAD4A_sec_Mnl1p_Pdi1p_complex)
   19 H2O + YMR008C_GPI_G6_M9_misf_G2 → 19 D-mannose + YMR008C_GPI_G6_M9_misf_G3  (endoplasmic reticulum)

2463. YMR008C GPI G6 M9 GPImisfoldII (YMR008C_ERAD5A)
   H2O + YMR008C_GPI_G6_M9_misf_G3 → 6-O-2-O-alpha-D-mannosyl-(1-2)-{alpha-D-mannosyl-2-O-((2-aminoethyl)phosphoryl)-(1-2)-alpha-D-mannosyl-(1-6)-2-O-((2-aminoethyl)phosphoryl)-alpha-D-mannosyl-(1-4)-alpha-D-glucosaminyl}-O-inositol-P-ceramide C (C26) + YMR008C_GPI_G6_M9_misf_G4  (endoplasmic reticulum)

2464. YNL038W_GPI_GPI transfer using sugar and lipid dispatched from misfolded GPI protein_GPIR_complex (YNL038W_GPIRIB_sec_GPIR_complex)
   6-O-2-O-alpha-D-mannosyl-(1-2)-{alpha-D-mannosyl-2-O-((2-aminoethyl)phosphoryl)-(1-2)-alpha-D-mannosyl-(1-6)-2-O-((2-aminoethyl)phosphoryl)-alpha-D-mannosyl-(1-4)-alpha-D-glucosaminyl}-O-inositol-P-ceramide C (C26) + YNL038W → H2O + YNL038W_GPI_G6  (endoplasmic reticulum)

2465. YNL038W GPI G6 ERAD misfold sec Kar2p complex (YNL038W_misfold_ERAD_sec_Kar2p_complex)
   6 H2O + 6 ATP + YNL038W_GPI_G6 → 6 H+ + 6 phosphate + 6 ADP + YNL038W_GPI_G6_misf  (endoplasmic reticulum)

2466. YNL038W GPI G6 ERAD2B (YNL038W_ERAD2B)
   YNL038W_GPI_G6_misf → YNL038W_GPI_G6_misf_G1  (endoplasmic reticulum)

2467. YNL038W_GPI_G6_ER no real function3 (YNL038W_ERAD3B)
   YNL038W_GPI_G6_misf_G1 → YNL038W_GPI_G6_misf_G2  (endoplasmic reticulum)

2468. YNL038W_GPI_G6_ER no real function4 (YNL038W_ERAD4B)
   YNL038W_GPI_G6_misf_G2 → YNL038W_GPI_G6_misf_G3  (endoplasmic reticulum)

2469. YNL038W GPI G6 GPImisfoldII (YNL038W_ERAD5A)
   H2O + YNL038W_GPI_G6_misf_G3 → 6-O-2-O-alpha-D-mannosyl-(1-2)-{alpha-D-mannosyl-2-O-((2-aminoethyl)phosphoryl)-(1-2)-alpha-D-mannosyl-(1-6)-2-O-((2-aminoethyl)phosphoryl)-alpha-D-mannosyl-(1-4)-alpha-D-glucosaminyl}-O-inositol-P-ceramide C (C26) + YNL038W_GPI_G6_misf_G4  (endoplasmic reticulum)

2470. YOL011W_GPI_GPI transfer using sugar and lipid dispatched from misfolded GPI protein_GPIR_complex (YOL011W_GPIRIB_sec_GPIR_complex)
   6-O-2-O-alpha-D-mannosyl-(1-2)-{alpha-D-mannosyl-2-O-((2-aminoethyl)phosphoryl)-(1-2)-alpha-D-mannosyl-(1-6)-2-O-((2-aminoethyl)phosphoryl)-alpha-D-mannosyl-(1-4)-alpha-D-glucosaminyl}-O-inositol-P-ceramide C (C26) + YOL011W → H2O + YOL011W_GPI_G6  (endoplasmic reticulum)

2471. YOL011W_GPI_G6_ERNG_NG_OSTC_complex ER N-glycosylation (YOL011W_ERNG_NG_sec_OSTC_complex)
   14 Glucose(3)Mannose(9)GlucoseNAc(2)-PP-dolichol + YOL011W_GPI_G6 → 14 dolichyl phosphate + YOL011W_GPI_G6_G3M9  (endoplasmic reticulum)

2472. YOL011W_GPI_G6_ERNG_FLI_NG_Cwh41p_complex ER Glycan trimming I (YOL011W_ERNG_FLI_NG_sec_Cwh41p_complex)
   14 H2O + YOL011W_GPI_G6_G3M9 → 14 D-glucose + YOL011W_GPI_G6_G2M9  (endoplasmic reticulum)

2473. YOL011W_GPI_G6_ERNG_FLII_NG_Rot2p_complex ER Glycan trimming II (YOL011W_ERNG_FLII_NG_sec_Rot2p_complex)
   14 H2O + YOL011W_GPI_G6_G2M9 → 14 D-glucose + YOL011W_GPI_G6_G1M9  (endoplasmic reticulum)

2474. YOL011W_GPI_G6_ERNG_FLIII_NG_Rot2p_complex ER Glycan trimming III (YOL011W_ERNG_FLIII_NG_sec_Rot2p_complex)
   14 H2O + YOL011W_GPI_G6_G1M9 → 14 D-glucose + YOL011W_GPI_G6_M9  (endoplasmic reticulum)

2475. YOL011W_GPI_G6_ERNG_FLIV_NG_Mns1p_complex ER demanosylation I (YOL011W_ERNG_FLIV_NG_sec_Mns1p_complex)
   14 H2O + YOL011W_GPI_G6_M9 → 14 D-mannose + YOL011W_GPI_G6_M8  (endoplasmic reticulum)

2476. YOL011W_GPI_G6_M8_COPII_GPI_ERGL1C_sec_Sec12p_Sar1p_Sec23p_Sec24p_Emp24p_Erp1p_Erp2p_Erv25p_Bos1p_Bet1p_complex Pre budding complex forming for GPI-anchored proteins (YOL011W_COPII_GPI_ERGL1C_sec_Sec12p_Sar1p_Sec23p_Sec24p_Emp24p_Erp1p_Erp2p_Erv25p_Bos1p_Bet1p_complex)
   H2O + GTP + YOL011W_GPI_G6_M8 → H+ + phosphate + GDP + YOL011W_GPI_G6_M8_GPI_G1_COP  (endoplasmic reticulum)

2477. YOL011W GPI G6 M9 ERAD misfold sec Kar2p complex (YOL011W_misfold_ERAD_sec_Kar2p_complex)
   17 H2O + 17 ATP + YOL011W_GPI_G6_M9 → 17 H+ + 17 phosphate + 17 ADP + YOL011W_GPI_G6_M9_misf  (endoplasmic reticulum)

2478. YOL011W GPI G6 M9 ERAD2B (YOL011W_ERAD2B)
   YOL011W_GPI_G6_M9_misf → YOL011W_GPI_G6_M9_misf_G1  (endoplasmic reticulum)

2479. YOL011W_GPI_G6_M9_ER demanosylation_s_ERAD3A_sec_Mns1p_complex (YOL011W_ERAD3A_sec_Mns1p_complex)
   14 H2O + YOL011W_GPI_G6_M9_misf_G1 → 14 D-mannose + YOL011W_GPI_G6_M9_misf_G2  (endoplasmic reticulum)

2480. YOL011W_GPI_G6_M9_ERNG_FL_NG_Htm1p_Pdi1P complex ER demanosylation (YOL011W_ERAD4A_sec_Mnl1p_Pdi1p_complex)
   14 H2O + YOL011W_GPI_G6_M9_misf_G2 → 14 D-mannose + YOL011W_GPI_G6_M9_misf_G3  (endoplasmic reticulum)

2481. YOL011W GPI G6 M9 GPImisfoldII (YOL011W_ERAD5A)
   H2O + YOL011W_GPI_G6_M9_misf_G3 → 6-O-2-O-alpha-D-mannosyl-(1-2)-{alpha-D-mannosyl-2-O-((2-aminoethyl)phosphoryl)-(1-2)-alpha-D-mannosyl-(1-6)-2-O-((2-aminoethyl)phosphoryl)-alpha-D-mannosyl-(1-4)-alpha-D-glucosaminyl}-O-inositol-P-ceramide C (C26) + YOL011W_GPI_G6_M9_misf_G4  (endoplasmic reticulum)

2482. YOR149C_GPI_GPI transfer using sugar and lipid dispatched from misfolded GPI protein_GPIR_complex (YOR149C_GPIRIB_sec_GPIR_complex)
   6-O-2-O-alpha-D-mannosyl-(1-2)-{alpha-D-mannosyl-2-O-((2-aminoethyl)phosphoryl)-(1-2)-alpha-D-mannosyl-(1-6)-2-O-((2-aminoethyl)phosphoryl)-alpha-D-mannosyl-(1-4)-alpha-D-glucosaminyl}-O-inositol-P-ceramide C (C26) + YOR149C → H2O + YOR149C_GPI_G6  (endoplasmic reticulum)

2483. YOR149C_GPI_G6_ERNG_NG_OSTC_complex ER N-glycosylation (YOR149C_ERNG_NG_sec_OSTC_complex)
   2 Glucose(3)Mannose(9)GlucoseNAc(2)-PP-dolichol + YOR149C_GPI_G6 → 2 dolichyl phosphate + YOR149C_GPI_G6_G3M9  (endoplasmic reticulum)

2484. YOR149C_GPI_G6_ERNG_FLI_NG_Cwh41p_complex ER Glycan trimming I (YOR149C_ERNG_FLI_NG_sec_Cwh41p_complex)
   2 H2O + YOR149C_GPI_G6_G3M9 → 2 D-glucose + YOR149C_GPI_G6_G2M9  (endoplasmic reticulum)

2485. YOR149C_GPI_G6_ERNG_FLII_NG_Rot2p_complex ER Glycan trimming II (YOR149C_ERNG_FLII_NG_sec_Rot2p_complex)
   2 H2O + YOR149C_GPI_G6_G2M9 → 2 D-glucose + YOR149C_GPI_G6_G1M9  (endoplasmic reticulum)

2486. YOR149C_GPI_G6_ERNG_FLIII_NG_Rot2p_complex ER Glycan trimming III (YOR149C_ERNG_FLIII_NG_sec_Rot2p_complex)
   2 H2O + YOR149C_GPI_G6_G1M9 → 2 D-glucose + YOR149C_GPI_G6_M9  (endoplasmic reticulum)

2487. YOR149C_GPI_G6_ERNG_FLIV_NG_Mns1p_complex ER demanosylation I (YOR149C_ERNG_FLIV_NG_sec_Mns1p_complex)
   2 H2O + YOR149C_GPI_G6_M9 → 2 D-mannose + YOR149C_GPI_G6_M8  (endoplasmic reticulum)

2488. YOR149C_GPI_G6_M8_COPII_GPI_ERGL1C_sec_Sec12p_Sar1p_Sec23p_Sec24p_Emp24p_Erp1p_Erp2p_Erv25p_Bos1p_Bet1p_complex Pre budding complex forming for GPI-anchored proteins (YOR149C_COPII_GPI_ERGL1C_sec_Sec12p_Sar1p_Sec23p_Sec24p_Emp24p_Erp1p_Erp2p_Erv25p_Bos1p_Bet1p_complex)
   H2O + GTP + YOR149C_GPI_G6_M8 → H+ + phosphate + GDP + YOR149C_GPI_G6_M8_GPI_G1_COP  (endoplasmic reticulum)

2489. YOR149C GPI G6 M9 ERAD misfold sec Kar2p complex (YOR149C_misfold_ERAD_sec_Kar2p_complex)
   13 H2O + 13 ATP + YOR149C_GPI_G6_M9 → 13 H+ + 13 phosphate + 13 ADP + YOR149C_GPI_G6_M9_misf  (endoplasmic reticulum)

2490. YOR149C GPI G6 M9 ERAD2B (YOR149C_ERAD2B)
   YOR149C_GPI_G6_M9_misf → YOR149C_GPI_G6_M9_misf_G1  (endoplasmic reticulum)

2491. YOR149C_GPI_G6_M9_ER demanosylation_s_ERAD3A_sec_Mns1p_complex (YOR149C_ERAD3A_sec_Mns1p_complex)
   2 H2O + YOR149C_GPI_G6_M9_misf_G1 → 2 D-mannose + YOR149C_GPI_G6_M9_misf_G2  (endoplasmic reticulum)

2492. YOR149C_GPI_G6_M9_ERNG_FL_NG_Htm1p_Pdi1P complex ER demanosylation (YOR149C_ERAD4A_sec_Mnl1p_Pdi1p_complex)
   2 H2O + YOR149C_GPI_G6_M9_misf_G2 → 2 D-mannose + YOR149C_GPI_G6_M9_misf_G3  (endoplasmic reticulum)

2493. YOR149C GPI G6 M9 GPImisfoldII (YOR149C_ERAD5A)
   H2O + YOR149C_GPI_G6_M9_misf_G3 → 6-O-2-O-alpha-D-mannosyl-(1-2)-{alpha-D-mannosyl-2-O-((2-aminoethyl)phosphoryl)-(1-2)-alpha-D-mannosyl-(1-6)-2-O-((2-aminoethyl)phosphoryl)-alpha-D-mannosyl-(1-4)-alpha-D-glucosaminyl}-O-inositol-P-ceramide C (C26) + YOR149C_GPI_G6_M9_misf_G4  (endoplasmic reticulum)

2494. YPL076W_GPI_GPI transfer using sugar and lipid dispatched from misfolded GPI protein_GPIR_complex (YPL076W_GPIRIB_sec_GPIR_complex)
   6-O-2-O-alpha-D-mannosyl-(1-2)-{alpha-D-mannosyl-2-O-((2-aminoethyl)phosphoryl)-(1-2)-alpha-D-mannosyl-(1-6)-2-O-((2-aminoethyl)phosphoryl)-alpha-D-mannosyl-(1-4)-alpha-D-glucosaminyl}-O-inositol-P-ceramide C (C26) + YPL076W → H2O + YPL076W_GPI_G6  (endoplasmic reticulum)

2495. YPL076W GPI G6 ERAD misfold sec Kar2p complex (YPL076W_misfold_ERAD_sec_Kar2p_complex)
   7 H2O + 7 ATP + YPL076W_GPI_G6 → 7 H+ + 7 phosphate + 7 ADP + YPL076W_GPI_G6_misf  (endoplasmic reticulum)

2496. YPL076W GPI G6 ERAD2B (YPL076W_ERAD2B)
   YPL076W_GPI_G6_misf → YPL076W_GPI_G6_misf_G1  (endoplasmic reticulum)

2497. YPL076W_GPI_G6_ER no real function3 (YPL076W_ERAD3B)
   YPL076W_GPI_G6_misf_G1 → YPL076W_GPI_G6_misf_G2  (endoplasmic reticulum)

2498. YPL076W_GPI_G6_ER no real function4 (YPL076W_ERAD4B)
   YPL076W_GPI_G6_misf_G2 → YPL076W_GPI_G6_misf_G3  (endoplasmic reticulum)

2499. YPL076W GPI G6 GPImisfoldII (YPL076W_ERAD5A)
   H2O + YPL076W_GPI_G6_misf_G3 → 6-O-2-O-alpha-D-mannosyl-(1-2)-{alpha-D-mannosyl-2-O-((2-aminoethyl)phosphoryl)-(1-2)-alpha-D-mannosyl-(1-6)-2-O-((2-aminoethyl)phosphoryl)-alpha-D-mannosyl-(1-4)-alpha-D-glucosaminyl}-O-inositol-P-ceramide C (C26) + YPL076W_GPI_G6_misf_G4  (endoplasmic reticulum)

2500. YPL175W_GPI_GPI transfer using sugar and lipid dispatched from misfolded GPI protein_GPIR_complex (YPL175W_GPIRIB_sec_GPIR_complex)
   6-O-2-O-alpha-D-mannosyl-(1-2)-{alpha-D-mannosyl-2-O-((2-aminoethyl)phosphoryl)-(1-2)-alpha-D-mannosyl-(1-6)-2-O-((2-aminoethyl)phosphoryl)-alpha-D-mannosyl-(1-4)-alpha-D-glucosaminyl}-O-inositol-P-ceramide C (C26) + YPL175W → H2O + YPL175W_GPI_G6  (endoplasmic reticulum)

2501. YPL175W GPI G6 ERAD misfold sec Kar2p complex (YPL175W_misfold_ERAD_sec_Kar2p_complex)
   11 H2O + 11 ATP + YPL175W_GPI_G6 → 11 H+ + 11 phosphate + 11 ADP + YPL175W_GPI_G6_misf  (endoplasmic reticulum)

2502. YPL175W GPI G6 ERAD2B (YPL175W_ERAD2B)
   YPL175W_GPI_G6_misf → YPL175W_GPI_G6_misf_G1  (endoplasmic reticulum)

2503. YPL175W_GPI_G6_ER no real function3 (YPL175W_ERAD3B)
   YPL175W_GPI_G6_misf_G1 → YPL175W_GPI_G6_misf_G2  (endoplasmic reticulum)

2504. YPL175W_GPI_G6_ER no real function4 (YPL175W_ERAD4B)
   YPL175W_GPI_G6_misf_G2 → YPL175W_GPI_G6_misf_G3  (endoplasmic reticulum)

2505. YPL175W GPI G6 GPImisfoldII (YPL175W_ERAD5A)
   H2O + YPL175W_GPI_G6_misf_G3 → 6-O-2-O-alpha-D-mannosyl-(1-2)-{alpha-D-mannosyl-2-O-((2-aminoethyl)phosphoryl)-(1-2)-alpha-D-mannosyl-(1-6)-2-O-((2-aminoethyl)phosphoryl)-alpha-D-mannosyl-(1-4)-alpha-D-glucosaminyl}-O-inositol-P-ceramide C (C26) + YPL175W_GPI_G6_misf_G4  (endoplasmic reticulum)

2506. YCR017C_GPI_GPI transfer using sugar and lipid dispatched from misfolded GPI protein_GPIR_complex (YCR017C_GPIRIB_sec_GPIR_complex)
   6-O-2-O-alpha-D-mannosyl-(1-2)-{alpha-D-mannosyl-2-O-((2-aminoethyl)phosphoryl)-(1-2)-alpha-D-mannosyl-(1-6)-2-O-((2-aminoethyl)phosphoryl)-alpha-D-mannosyl-(1-4)-alpha-D-glucosaminyl}-O-inositol-P-ceramide C (C26) + YCR017C → H2O + YCR017C_GPI_G6  (endoplasmic reticulum)

2507. YCR017C_GPI_G6_ERNG_NG_OSTC_complex ER N-glycosylation (YCR017C_ERNG_NG_sec_OSTC_complex)
   5 Glucose(3)Mannose(9)GlucoseNAc(2)-PP-dolichol + YCR017C_GPI_G6 → 5 dolichyl phosphate + YCR017C_GPI_G6_G3M9  (endoplasmic reticulum)

2508. YCR017C_GPI_G6_ERNG_FLI_NG_Cwh41p_complex ER Glycan trimming I (YCR017C_ERNG_FLI_NG_sec_Cwh41p_complex)
   5 H2O + YCR017C_GPI_G6_G3M9 → 5 D-glucose + YCR017C_GPI_G6_G2M9  (endoplasmic reticulum)

2509. YCR017C_GPI_G6_ERNG_FLII_NG_Rot2p_complex ER Glycan trimming II (YCR017C_ERNG_FLII_NG_sec_Rot2p_complex)
   5 H2O + YCR017C_GPI_G6_G2M9 → 5 D-glucose + YCR017C_GPI_G6_G1M9  (endoplasmic reticulum)

2510. YCR017C_GPI_G6_ERNG_FLIII_NG_Rot2p_complex ER Glycan trimming III (YCR017C_ERNG_FLIII_NG_sec_Rot2p_complex)
   5 H2O + YCR017C_GPI_G6_G1M9 → 5 D-glucose + YCR017C_GPI_G6_M9  (endoplasmic reticulum)

2511. YCR017C_GPI_G6_ERNG_FLIV_NG_Mns1p_complex ER demanosylation I (YCR017C_ERNG_FLIV_NG_sec_Mns1p_complex)
   5 H2O + YCR017C_GPI_G6_M9 → 5 D-mannose + YCR017C_GPI_G6_M8  (endoplasmic reticulum)

2512. YCR017C_GPI_G6_M8_COPII_GPI_ERGL1C_sec_Sec12p_Sar1p_Sec23p_Sec24p_Emp24p_Erp1p_Erp2p_Erv25p_Bos1p_Bet1p_complex Pre budding complex forming for GPI-anchored proteins (YCR017C_COPII_GPI_ERGL1C_sec_Sec12p_Sar1p_Sec23p_Sec24p_Emp24p_Erp1p_Erp2p_Erv25p_Bos1p_Bet1p_complex)
   H2O + GTP + YCR017C_GPI_G6_M8 → H+ + phosphate + GDP + YCR017C_GPI_G6_M8_GPI_G1_COP  (endoplasmic reticulum)

2513. YCR017C GPI G6 M9 ERAD misfold sec Kar2p complex (YCR017C_misfold_ERAD_sec_Kar2p_complex)
   24 H2O + 24 ATP + YCR017C_GPI_G6_M9 → 24 H+ + 24 phosphate + 24 ADP + YCR017C_GPI_G6_M9_misf  (endoplasmic reticulum)

2514. YCR017C GPI G6 M9 ERAD2B (YCR017C_ERAD2B)
   YCR017C_GPI_G6_M9_misf → YCR017C_GPI_G6_M9_misf_G1  (endoplasmic reticulum)

2515. YCR017C_GPI_G6_M9_ER demanosylation_s_ERAD3A_sec_Mns1p_complex (YCR017C_ERAD3A_sec_Mns1p_complex)
   5 H2O + YCR017C_GPI_G6_M9_misf_G1 → 5 D-mannose + YCR017C_GPI_G6_M9_misf_G2  (endoplasmic reticulum)